bin69.mdl (vicru93/Community-scale-metabolic-modelling-in-AD): Streptomycin biosynthesis
Organism: an organism or community that the file does not name
3 reactions and 6 genes.
The model file names no subsystems; reactions are grouped by the subsystem or pathway that their identifiers have in BiGG, VMH, KEGG or MetaCyc, so a group may be only a fragment of its pathway.

reaction | equation | compartment | EC | gene rule | PMID
dTTP:alpha-D-glucose-1-phosphate thymidylyltransferase | Glucose-1-phosphate + TTP → PPi + dTDPglucose | cytosol | 2.7.7.24 | bin69.fa_assembly.RAST.CDS.1597_mRNA and bin69.fa_assembly.RAST.CDS.1597 | -
dTDPglucose 4,6-hydro-lyase | dTDPglucose → H2O + dTDP-4-oxo-6-deoxy-D-glucose | cytosol | 4.2.1.46 | bin69.fa_assembly.RAST.CDS.1598 and bin69.fa_assembly.RAST.CDS.1598_mRNA | -
ATP:D-glucose 6-phosphotransferase | ATP + D-Glucose ⇌ ADP + H+ + D-glucose-6-phosphate | cytosol | 2.7.1.2, 2.7.1.1 | bin69.fa_assembly.RAST.CDS.127 and bin69.fa_assembly.RAST.CDS.127_mRNA | -